# Fatty Acid Biosynthesis (SMP0453909)

Organism: [Clostridium] innocuum 2959
Category: Metabolite Pathway / Metabolic
Propagated by homology from SMP0000919

## Description
The fatty acid biosynthesis starts from acetyl-CoA reacting either with a holo-[acp] through a 3-oxoacyl-[acp] synthase 3 resulting in an acetyl-[acp] or react with hydrogen carbonate through an ATP driven acetyl-CoA carboxylase resulting in a malonyl-CoA. Malonyl-CoA reacts with a holo-acp] through a malonyl-CoA-ACP transacylase resulting in a malonyl-[acp]. This compound can react with a KASI protein resulting in an acetyl-[acp]. A malonyl-[acp] can also react with an acetyl-[acp] through KASI and KASII or with acetyl-CoA through a beta-ketoacyl-ACP synthase to produce an acetoacetyl-[acp]. An acetoacetyl-[acp] is also known as a 3-oxoacyl-[acp]. A 3-oxoacyl-[acp] is reduced through a NDPH mediated 3-oxoacyl-[acp] reductase resulting in a (3R)-3-hydroxyacyl-[acp] (R3 hydroxydecanoyl-[acp]) which can either join the fatty acid metabolism, be dehydrated by an 3R-hydroxymyristoyl-[acp] dehydratase to produce a trans-2-enoyl-[acp] or be dehydrated by a hydroxydecanoyl-[acp] to produce a trans-delta2 decenoyl-[acp]. Trans-2-enoyl-[acp] is reduced by a NADH driven enoyl-[acp] reductase resulting in a 2,3,4-saturated fatty acyl-[acp]. This product then reacts with malonyl-[acp] through KASI and KASII resulting in a holo-acyl carrier protein and a 3- oxoacyl-[acp]. Trans-delta2 decenoyl-[acp] reacts with a 3-hydroxydecanoyl-[acp] dehydrase producing a cis-delta 3-decenoyl-ACP. This product then reacts with KASI to produce a 3-oxo-cis-delta5-dodecenoyl-[acp], which in turn is reduced by a NADPH driven 3-oxoacyl-[acp] resulting in a 3R-hydroxy cis delta5-dodecenoyl-acp. This product is dehydrated by a (3R)-hydroxymyristoyl-[acp] dehydratase resulting in a trans-delta 3- cis-delta 5-dodecenoyl-[acp] which in turn is reduced by a NADH driven enoyl-[acp] reductase resulting in a cis-delta5-dodecenoyl-acp which becomes a metabolite of fatty acid metabolism